# DNA replication - Shigella dysenteriae Sd197
KEGG pathway sdy03030
Organism: Shigella dysenteriae Sd197 (Prokaryotes > Bacteria > Enterobacteria > Shigella)
The steps and any description are KEGG's general ones. This genome's genes are matched to them by orthology.
Class: Genetic Information Processing > Replication and repair

A complex network of interacting proteins and enzymes is required for DNA replication. Generally, DNA replication follows a multistep enzymatic pathway. At the DNA replication fork, a DNA helicase (DnaB or MCM complex) precedes the DNA synthetic machinery and unwinds the duplex parental DNA in cooperation with the SSB or RPA. On the leading strand, replication occurs continuously in a 5 to 3 direction, whereas on the lagging strand, DNA replication occurs discontinuously by synthesis and joining of short Okazaki fragments. In prokaryotes, the leading strand replication apparatus consists of a DNA polymerase (pol III core), a sliding clamp (beta), and a clamp loader (gamma delta complex). The DNA primase (DnaG) is needed to form RNA primers. Normally, during replication of the lagging-strand DNA template, an RNA primer is removed either by an RNase H or by the 5 to 3 exonuclease activity of DNA pol I, and the DNA ligase joins the Okazaki fragments. In eukaryotes, three DNA polymerases (alpha, delta, and epsilon) have been identified. DNA primase forms a permanent complex with DNA polymerase alpha. PCNA and RFC function as a clamp and a clamp loader. FEN 1 and RNase H1 remove the RNA from the Okazaki fragments and DNA ligase I joins the DNA.

Genes:
- rnhB (SDY_0199): RNAse HII [K03470; EC 3.1.26.4]
- dnaE (SDY_0200): DNA polymerase III, alpha subunit [K02337; EC 2.7.7.7]
- rnhA (SDY_0233): RNase HI [K03469; EC 3.1.26.4]
- dnaQ (SDY_0234): DNA polymerase III, epsilon subunit [K02342; EC 2.7.7.7]
- dnaX (SDY_0449): DNA polymerase III, tau and gamma subunits [K02343; EC 2.7.7.7]
- holA (SDY_0562): DNA polymerase III, delta subunit [K02340; EC 2.7.7.7]
- holE (SDY_1128): DNA polymerase III, theta subunit [K02345; EC 2.7.7.7]
- holB (SDY_2051): DNA polymerase III, delta prime subunit [K02341; EC 2.7.7.7]
- lig (SDY_2608): DNA ligase [K01972; EC 6.5.1.2]
- dnaG (SDY_3250): DNA primase [K02316; EC 2.7.7.101]
- polA (SDY_3879): PolA [K02335; EC 2.7.7.7]
- dnaN (SDY_4183): DNA polymerase III, beta-subunit [K02338; EC 2.7.7.7]
- holC (SDY_4283): DNA polymerase III, chi subunit [K02339; EC 2.7.7.7]
- ssb (SDY_4508): ssDNA-binding protein [K03111]
- dnaB (SDY_4522): replicative DNA helicase [K02314; EC 5.6.2.3]
- holD (SDY_4631): DNA polymerase III, psi subunit [K02344; EC 2.7.7.7]
